model_delbrueckii (saranicolesousa/S4WC): Aminoacyl-tRNA biosynthesis
Organism: an organism or community that the file does not name
19 reactions and 21 genes.
The model file names no subsystems; reactions are grouped by the subsystem or pathway that their identifiers have in BiGG, VMH, KEGG or MetaCyc, so a group may be only a fragment of its pathway.

reaction | equation | compartment | EC | gene rule | PMID
UF02245_C: L-Tyrosine:tRNA(Tyr) ligase (AMP-forming) (6.1.1.1) | ATP(4-) + TRNA(Tyr) + L-tyrosine zwitterion → AMP(2-) + diphosphate(3-) + Tyr-tRNA(Tyr) | cytosol | 6.1.1.1 | CCE89853 | -
UF02246_C: L-Methionine:tRNAMet ligase (AMP-forming) (6.1.1.10) | ATP(4-) + L-methionine zwitterion + TRNA(Met) → AMP(2-) + Met-tRNA(Met) + diphosphate(3-) | cytosol | 6.1.1.10 | CCE93433 | -
UF02247_C: L-Serine:tRNA(Ser) ligase (AMP-forming) (6.1.1.11) | ATP(4-) + L-serine zwitterion + TRNA(Ser) → AMP(2-) + diphosphate(3-) + Ser-tRNA(Ser) | cytosol | 6.1.1.11 | CCE89796 or CCE91958 | -
UF02248_C: L-Aspartate:tRNA(Asp) ligase (AMP-forming) (6.1.1.12|6.1.1.23) | L-aspartate + ATP(4-) + TRNA(Asp) → AMP(2-) + Asp-tRNA(Asp) + diphosphate(3-) | cytosol | 6.1.1.12, 6.1.1.23 | CCE89583 or CCE89526 | -
UF02249_C: glycine:tRNA(Gly) ligase (AMP-forming) (6.1.1.14) | ATP(4-) + glycine zwitterion + TRNA(Gly) → AMP(2-) + Gly-tRNA(Gly) + diphosphate(3-) | cytosol | 6.1.1.14 | CCE92836 | -
UF02250_C: L-proline:tRNA(Pro) ligase (AMP-forming) (6.1.1.15) | ATP(4-) + L-proline zwitterion + TRNA(Pro) → AMP(2-) + diphosphate(3-) + Pro-tRNA(Pro) | cytosol | 6.1.1.15 | CCE91804 | -
UF02251_C: L-Cysteine:tRNA(Cys) ligase (AMP-forming) (6.1.1.16) | ATP(4-) + L-cysteine zwitterion + TRNA(Cys) → AMP(2-) + Cys-tRNA(Cys) + diphosphate(3-) | cytosol | 6.1.1.16 | CCE91475 | -
UF02253_C: L-Glutamine:tRNA(Gln) ligase (AMP-forming) (6.1.1.18) | ATP(4-) + L-glutamine zwitterion + TRNA(Gln) → AMP(2-) + Gln-tRNA(Gln) + diphosphate(3-) | cytosol | 6.1.1.18 | CCE93786 | -
UF02254_C: L-Arginine:tRNA(Arg) ligase (AMP-forming) (6.1.1.19) | L-argininium + ATP(4-) + TRNA(Arg) → AMP(2-) + Arg-tRNA(Arg) + diphosphate(3-) | cytosol | 6.1.1.19 | CCE92475 | -
UF02255_C: L-Tryptophan -tRNA(Trp) ligase (AMP-forming) (6.1.1.2) | ATP(4-) + TRNA(Trp) + L-tryptophan zwitterion → AMP(2-) + diphosphate(3-) + Trp-tRNA(Trp) | cytosol | 6.1.1.2 | CCE92111 | -
UF02256_C: L-Phenylalanine:tRNA(Ala) ligase (AMP-forming) (6.1.1.20) | ATP(4-) + L-phenylalanine zwitterion + TRNA(Phe) → AMP(2-) + Phe-tRNA(Phe) + diphosphate(3-) | cytosol | 6.1.1.20 | CCE90947 | -
UF02257_C: L-Histidine:tRNA(His) ligase (AMP-forming) (6.1.1.21) | ATP(4-) + L-histidine zwitterion + TRNA(His) → AMP(2-) + His-tRNA(His) + diphosphate(3-) | cytosol | 6.1.1.21 | CCE91198 | -
UF02258_C: L-Asparagine:tRNA(Asn) ligase (AMP-forming) (6.1.1.22) | L-asparagine zwitterion + ATP(4-) + TRNA(Asn) → AMP(2-) + Asn-tRNA(Asn) + diphosphate(3-) | cytosol | 6.1.1.22 | CCE91805 | -
UF02259_C: L-Threonine:tRNA(Thr) ligase (AMP-forming) (6.1.1.3) | ATP(4-) + L-threonine zwitterion + TRNA(Thr) → AMP(2-) + diphosphate(3-) + Thr-tRNA(Thr) | cytosol | 6.1.1.3 | CCE94023 | -
UF02260_C: L-Leucine:tRNA(Leu) ligase (AMP-forming) (6.1.1.4) | ATP(4-) + L-leucine zwitterion + TRNA(Leu) → AMP(2-) + Leu-tRNA(Leu) + diphosphate(3-) | cytosol | 6.1.1.4 | CCE89960 | -
UF02261_C: L-Isoleucine:tRNA(Ile) ligase (AMP-forming) (6.1.1.5) | ATP(4-) + L-isoleucine zwitterion + TRNA(Ile) → AMP(2-) + Ile-tRNA(Ile) + diphosphate(3-) | cytosol | 6.1.1.5 | CCE91038 | -
UF02262_C: L-lysine:tRNALys ligase (AMP-forming) (6.1.1.6) | ATP(4-) + L-lysinium + TRNA(Lys) → AMP(2-) + Lys-tRNA(Lys) + diphosphate(3-) | cytosol | 6.1.1.6 | CCE91934 | -
UF02263_C: L-Alanine:tRNA(Ala) ligase (AMP-forming) (6.1.1.7) | L-alanine zwitterion + ATP(4-) + TRNA(Ala) → Ala-tRNA(Ala) + AMP(2-) + diphosphate(3-) | cytosol | 6.1.1.7 | CCE94252 | -
UF02264_C: L-Valine:tRNAVal ligase (AMP-forming) (6.1.1.9) | ATP(4-) + TRNA(Val) + L-valine zwitterion → AMP(2-) + diphosphate(3-) + Val-tRNA(Val) | cytosol | 6.1.1.9 | CCE93126 | -

Genes: CCE89853, CCE93433, CCE89796, CCE91958, CCE89583, CCE89526, CCE92836, CCE91804, CCE91475, CCE93786, CCE92475, CCE92111, CCE90947, CCE91198, CCE91805, CCE94023, CCE89960, CCE91038, CCE91934, CCE94252, CCE93126